blankName (saracardoso/Metabolic_Models): Transport reactions (part 13 of 21)
Organism: Homo sapiens
4034 reactions and 586 genes.

reaction | equation | compartment | EC | gene rule | PMID
MAR07201 | Xyl-L-Ser-[protein] [endoplasmic reticulum] → Xyl-L-Ser-[protein] [Golgi apparatus] | several | - | - | -
MAR07431 | [protein]-L-serine [cytosol] → [protein]-L-serine [Golgi apparatus] | several | - | - | - Closed in the default model.
MAR07437 | sialyl-Tn antigen [Golgi apparatus] → sialyl-Tn antigen [cytosol] | several | - | - | - Closed in the default model.
MAR07184 | sialyl-Tn antigen [cytosol] → sialyl-Tn antigen [extracellular] | several | - | - | - Closed in the default model.
MAR07693 | CMP [Golgi apparatus] + CMP-N-acetylneuraminate [cytosol] ⇌ CMP [cytosol] + CMP-N-acetylneuraminate [Golgi apparatus] | several | - | SLC35A1 | -
MAR07740 | PAPS [cytosol] ⇌ PAPS [Golgi apparatus] | several | - | SLC35B2 | -
MAR07743 | GDP [cytosol] + H+ [cytosol] ⇌ GDP [Golgi apparatus] + H+ [Golgi apparatus] | several | - | KPNA6 or XPO7 or XPO6 | -
MAR07793 | H+ [cytosol] ⇌ H+ [Golgi apparatus] | several | - | - | -
MAR08084 | cGMP [cytosol] → cGMP [Golgi apparatus] | several | - | - | - Closed in the default model.
MAR08086 | cAMP [cytosol] → cAMP [Golgi apparatus] | several | - | - | - Closed in the default model.
MAR08146 | glucosylceramide pool [cytosol] → glucosylceramide pool [Golgi apparatus] | several | - | CERT1 | - Closed in the default model.
MAR08153 | gal-glcnac-gal-globoside [cytosol] → gal-glcnac-gal-globoside [Golgi apparatus] | several | - | - | - Closed in the default model.
MAR08157 | sialyl(1,3)-sialyl(2,6)-galactosylgloboside [cytosol] → sialyl(1,3)-sialyl(2,6)-galactosylgloboside [Golgi apparatus] | several | - | - | - Closed in the default model.
MAR08160 | sialyl(2,3)-sialyl(2,6)-galactosylgloboside [cytosol] → sialyl(2,3)-sialyl(2,6)-galactosylgloboside [Golgi apparatus] | several | - | - | - Closed in the default model.
MAR08163 | disialylgalactosylgloboside [cytosol] ⇌ disialylgalactosylgloboside [Golgi apparatus] | several | - | - | -
MAR08195 | beta-GalNAc-globoside [cytosol] → beta-GalNAc-globoside [Golgi apparatus] | several | - | - | - Closed in the default model.
MAR08199 | alpha-GalNAc-globoside [cytosol] → alpha-GalNAc-globoside [Golgi apparatus] | several | - | - | - Closed in the default model.
MAR08205 | D-galactosyl-N-acylsphingosine [cytosol] → D-galactosyl-N-acylsphingosine [Golgi apparatus] | several | - | - | - Closed in the default model.
MAR08207 | sulfatide galactocerebroside [cytosol] → sulfatide galactocerebroside [Golgi apparatus] | several | - | - | - Closed in the default model.
MAR08213 | digalactosylceramidesulfate [cytosol] → digalactosylceramidesulfate [Golgi apparatus] | several | - | - | - Closed in the default model.
MAR08215 | digalactosylceramide [cytosol] → digalactosylceramide [Golgi apparatus] | several | - | - | - Closed in the default model.
MAR08222 | fucosyl-galactosylgloboside [cytosol] → fucosyl-galactosylgloboside [Golgi apparatus] | several | - | - | - Closed in the default model.
MAR08230 | 9-O-acetylated-GD3 [cytosol] ⇌ 9-O-acetylated-GD3 [Golgi apparatus] | several | - | - | -
MAR08232 | 9-O-acetylated-GT3 [cytosol] ⇌ 9-O-acetylated-GT3 [Golgi apparatus] | several | - | - | -
MAR08241 | SM pool [cytosol] → SM pool [Golgi apparatus] | several | - | - | - Closed in the default model.
Vesicle Transport of Sphingomyelin from Golgi to Extracellular | SM pool [Golgi apparatus] → SM pool [extracellular] | several | - | - | - Closed in the default model.
Endocytosis of Sphingomyelin | ATP [lysosome] + H2O [lysosome] + SM pool [extracellular] → ADP [lysosome] + H+ [lysosome] + Pi [lysosome] + SM pool [lysosome] | several | - | - | - Closed in the default model.
MAR08252 | galgalgalthcrm heparan sulfate [cytosol] → galgalgalthcrm heparan sulfate [Golgi apparatus] | several | - | - | - Closed in the default model.
MAR08265 | fucacgalfucgalacglcgalgluside heparan sulfate [cytosol] → fucacgalfucgalacglcgalgluside heparan sulfate [Golgi apparatus] | several | - | - | - Closed in the default model.
MAR08269 | fucgalfucgalacglcgalgluside heparan sulfate [cytosol] → fucgalfucgalacglcgalgluside heparan sulfate [Golgi apparatus] | several | - | - | - Closed in the default model.
MAR08272 | glycolipid [cytosol] → glycolipid [Golgi apparatus] | several | - | - | - Closed in the default model.
MAR08282 | galfuc12gal14acglcgalgluside heparan sulfate [cytosol] → galfuc12gal14acglcgalgluside heparan sulfate [Golgi apparatus] | several | - | - | - Closed in the default model.
MAR08289 | type III A glycolipid [cytosol] → type III A glycolipid [Golgi apparatus] | several | - | - | - Closed in the default model.
MAR08296 | type IIIAb [cytosol] → type IIIAb [Golgi apparatus] | several | - | - | - Closed in the default model.
MAR08299 | galfucgalacglcgal14acglcgalgluside heparan sulfate [cytosol] → galfucgalacglcgal14acglcgalgluside heparan sulfate [Golgi apparatus] | several | - | - | - Closed in the default model.
Blood Group Intracellular Transport | galfucgalacglcgal14acglcgalgluside heparan sulfate [Golgi apparatus] → G00083 [cytosol] | several | 3.2.1.23 | - | - Closed in the default model.
MAR09646 | G00083 [cytosol] → G00083 [extracellular] | several | - | - | - Closed in the default model.
MAR08303 | galgalfucfucgalacglcgalacglcgal14acglcgalgluside heparan sulfate [cytosol] → galgalfucfucgalacglcgalacglcgal14acglcgalgluside heparan sulfate [Golgi apparatus] | several | - | - | - Closed in the default model.
MAR08310 | fucfucfucgalacglc13galacglcgal14acglcgalgluside heparan sulfate [cytosol] ⇌ fucfucfucgalacglc13galacglcgal14acglcgalgluside heparan sulfate [Golgi apparatus] | several | - | - | -
MAR08312 | fucfuc132galacglcgal14acglcgalgluside heparan sulfate [cytosol] → fucfuc132galacglcgal14acglcgalgluside heparan sulfate [Golgi apparatus] | several | - | - | - Closed in the default model.
MAR08314 | fucfucfucgalacglcgal14acglcgalgluside heparan sulfate [cytosol] → fucfucfucgalacglcgal14acglcgalgluside heparan sulfate [Golgi apparatus] | several | - | - | - Closed in the default model.
MAR08320 | IV3Neu5Ac,III4Fuc-Lc4Cer [cytosol] → IV3Neu5Ac,III4Fuc-Lc4Cer [Golgi apparatus] | several | - | - | - Closed in the default model.
MAR08323 | lacto-N-fucopentaosyl-III-ceramide [cytosol] → lacto-N-fucopentaosyl-III-ceramide [Golgi apparatus] | several | - | - | - Closed in the default model.
MAR08328 | 3,8-LD1 [cytosol] → 3,8-LD1 [Golgi apparatus] | several | - | - | - Closed in the default model.
MAR08335 | III3Fuc-nLc6Cer [cytosol] → III3Fuc-nLc6Cer [Golgi apparatus] | several | - | - | - Closed in the default model.
MAR08338 | VI3NeuAc-nLc6Cer [cytosol] → VI3NeuAc-nLc6Cer [Golgi apparatus] | several | - | - | - Closed in the default model.
MAR08793 | PAP [Golgi apparatus] → PAP [cytosol] | several | - | - | -
MAR08834 | Pi [Golgi apparatus] → Pi [cytosol] | several | - | - | -
MAR08874 | IV3NeuAc,III3Fuc-nLc4Cer [cytosol] → IV3NeuAc,III3Fuc-nLc4Cer [Golgi apparatus] | several | - | - | - Closed in the default model.
MAR08880 | GD1beta [cytosol] ⇌ GD1beta [Golgi apparatus] | several | - | - | -
MAR08882 | GD1c [cytosol] ⇌ GD1c [Golgi apparatus] | several | - | - | -
MAR08895 | GP1calpha [cytosol] → GP1calpha [Golgi apparatus] | several | - | - | - Closed in the default model.
MAR08897 | GP1c [cytosol] → GP1c [Golgi apparatus] | several | - | - | - Closed in the default model.
MAR08900 | GQ1balpha [cytosol] → GQ1balpha [Golgi apparatus] | several | - | - | - Closed in the default model.
MAR08902 | GQ1b [cytosol] → GQ1b [Golgi apparatus] | several | - | - | - Closed in the default model.
MAR08904 | GT1a [cytosol] → GT1a [Golgi apparatus] | several | - | - | - Closed in the default model.
MAR08920 | mannose [Golgi apparatus] → mannose [cytosol] | several | - | - | -
MAR09665 | AMP [Golgi apparatus] → AMP [cytosol] | several | - | - | - Closed in the default model.
MAR09666 | phosphatidate-LD-PC pool [Golgi apparatus] → phosphatidate-LD-PC pool [cytosol] | several | - | - | - Closed in the default model.
phosphatidate-LD-PC pool transport(Cytosol to Mitochondria) | phosphatidate-LD-PC pool [cytosol] → phosphatidate-LD-PC pool [mitochondria] | several | - | - | - Closed in the default model.
MAR09667 | n5m2masn [Golgi apparatus] → n5m2masn [cytosol] | several | - | - | - Closed in the default model.
MAR09648 | n5m2masn [cytosol] → n5m2masn [extracellular] | several | - | - | - Closed in the default model.
MAR09668 | glcnac-alpha-1,4-core 2 [Golgi apparatus] ⇌ glcnac-alpha-1,4-core 2 [cytosol] | several | - | - | -
MAR09655 | glcnac-alpha-1,4-core 2 [cytosol] ⇌ glcnac-alpha-1,4-core 2 [extracellular] | several | - | - | -
MAR09669 | core 5 [Golgi apparatus] → core 5 [cytosol] | several | - | - | - Closed in the default model.
MAR09660 | core 5 [cytosol] → core 5 [extracellular] | several | - | - | - Closed in the default model.
MAR09670 | core 7 [Golgi apparatus] → core 7 [cytosol] | several | - | - | - Closed in the default model.
MAR09661 | core 7 [cytosol] → core 7 [extracellular] | several | - | - | - Closed in the default model.
MAR09671 | core 8 [Golgi apparatus] → core 8 [cytosol] | several | - | - | - Closed in the default model.
MAR09662 | core 8 [cytosol] → core 8 [extracellular] | several | - | - | - Closed in the default model.
MAR07182 | G00032 [Golgi apparatus] → G00032 [extracellular] | several | - | - | -
MAR07330 | G00022 [Golgi apparatus] → G00022 [extracellular] | several | - | - | - Closed in the default model.
MAR07307 | (alpha-D-mannosyl)8-beta-D-mannosyl-diacetylchitobiosyl-L-asparagine (protein) [endoplasmic reticulum] → (alpha-D-mannosyl)8-beta-D-mannosyl-diacetylchitobiosyl-L-asparagine (protein) [Golgi apparatus] | several | - | - | - Closed in the default model.
MAR01809 | 5beta-cholestan-3alpha,7alpha,12alpha-triol [cytosol] ⇌ 5beta-cholestan-3alpha,7alpha,12alpha-triol [endoplasmic reticulum] | several | - | - | -
MAR00730 | ceramide pool [cytosol] → ceramide pool [endoplasmic reticulum] | several | - | VAPA or CERT1 or VAPB or CSNK1G2 or PPM1L or PRKD1 | 10856719 Closed in the default model.
MAR00768 | glucosylceramide pool [cytosol] → glucosylceramide pool [endoplasmic reticulum] | several | - | CERT1 | 10856719 Closed in the default model.
MAR00771 | SM pool [cytosol] → SM pool [endoplasmic reticulum] | several | - | - | - Closed in the default model.
MAR00966 | 5(S)-HETE [cytosol] → 5(S)-HETE [endoplasmic reticulum] | several | - | - | - Closed in the default model.
MAR01143 | 5-oxo-6-trans-LTB4 [cytosol] ⇌ 5-oxo-6-trans-LTB4 [endoplasmic reticulum] | several | - | - | -
MAR01189 | 5-oxo-(6E)-12-epi-LTB4 [cytosol] ⇌ 5-oxo-(6E)-12-epi-LTB4 [endoplasmic reticulum] | several | - | - | -
MAR01240 | 10,11-dihydro-20-trihydroxy-LTB4 [endoplasmic reticulum] → 10,11-dihydro-20-trihydroxy-LTB4 [cytosol] | several | - | - | - Closed in the default model.
MAR01252 | 20-CoA-20-oxo-LTB4 [cytosol] → 20-CoA-20-oxo-LTB4 [endoplasmic reticulum] | several | - | - | - Closed in the default model.
MAR01269 | 10,11-dihydro-LTB4-CoA [cytosol] → 10,11-dihydro-LTB4-CoA [endoplasmic reticulum] | several | - | - | - Closed in the default model.
MAR01392 | 2 H+ [cytosol] + prostaglandin G1 [cytosol] → H2O [endoplasmic reticulum] + prostaglandin H1 [cytosol] | several | 1.14.99.1 | PTGS2 or PTGS1 | - Closed in the default model.
MAR01937 | pregnenolone [cytosol] ⇌ pregnenolone [endoplasmic reticulum] | several | - | - | -
MAR01998 | cortisol [cytosol] ⇌ cortisol [endoplasmic reticulum] | several | - | - | -
MAR02039 | estrone [cytosol] → estrone [endoplasmic reticulum] | several | - | - | - Closed in the default model.
MAR02066 | estrone-2,3-quinone [cytosol] ⇌ estrone-2,3-quinone [endoplasmic reticulum] | several | - | - | -
MAR02081 | estrone-3,4-quinone [cytosol] ⇌ estrone-3,4-quinone [endoplasmic reticulum] | several | - | - | -
MAR02092 | 17beta-estradiol-3,4-quinone [cytosol] ⇌ 17beta-estradiol-3,4-quinone [endoplasmic reticulum] | several | - | - | -
MAR02103 | 17beta-estradiol-2,3-quinone [cytosol] ⇌ 17beta-estradiol-2,3-quinone [endoplasmic reticulum] | several | - | - | -
MAR02554 | leukotriene B5 [cytosol] ⇌ leukotriene B5 [endoplasmic reticulum] | several | - | - | -
MAR03953 | 6-phospho-D-gluconate [cytosol] → 6-phospho-D-gluconate [endoplasmic reticulum] | several | - | - | - Closed in the default model.
MAR04846 | AMP [cytosol] + ATP [endoplasmic reticulum] → AMP [endoplasmic reticulum] + ATP [cytosol] | several | - | - | 14598172, 18406340, 9759482 Closed in the default model.
MAR04856 | glucose-6-phosphate [cytosol] → glucose-6-phosphate [endoplasmic reticulum] | several | - | GPI or SLC37A4 | 11879177, 12062448 Closed in the default model.
MAR04876 | ribose-5-phosphate [cytosol] ⇌ ribose-5-phosphate [endoplasmic reticulum] | several | - | - | -
MAR04877 | ribulose-5-phosphate [cytosol] ⇌ ribulose-5-phosphate [endoplasmic reticulum] | several | - | - | 16756494
MAR04878 | UDP-glucose [cytosol] → UDP-glucose [endoplasmic reticulum] | several | - | - | 7050120 Closed in the default model.
MAR04883 | H2O [cytosol] ⇌ H2O [endoplasmic reticulum] | several | - | - | 3888072, 4684694
MAR04894 | O2 [cytosol] ⇌ O2 [endoplasmic reticulum] | several | - | - | -
MAR04906 | ADP [endoplasmic reticulum] + ATP [cytosol] → ADP [cytosol] + ATP [endoplasmic reticulum] | several | - | NME1-NME2 or NME3 or NME4 or NME5 or NME7 or AK9 or NME6 or NME1 or NME2 | 1459, 18406340, 8132483, 14598172
MAR04913 | CoA [cytosol] → CoA [endoplasmic reticulum] | several | - | - | 14598172 Closed in the default model.
MAR04917 | CO2 [cytosol] ⇌ CO2 [endoplasmic reticulum] | several | - | - | 3888072, 911815
MAR04941 | CMP [cytosol] ⇌ CMP [endoplasmic reticulum] | several | - | - | 7325681
MAR05012 | N-acetyl-D-mannosamine [endoplasmic reticulum] → N-acetyl-D-mannosamine [extracellular] | several | - | - | - Closed in the default model.
MAR05205 | apoA1 [cytosol] → apoA1 [endoplasmic reticulum] | several | - | - | 12006608 Closed in the default model.
MAR05245 | VLDL [endoplasmic reticulum] → VLDL [extracellular] | several | - | - | - Closed in the default model.
MAR00006 | VLDL → 10385 TAG-VLDL pool + VLDL remnant | extracellular | 3.1.1.34, 3.1.1.23 | MGLL or ABHD12 or SDC1 or HSPG2 or ABHD6 or LPL or GPIHBP1 | - Closed in the default model.
MAR00007 | H2O + TAG-VLDL pool → 1,2-diacylglycerol-VLDL pool + fatty acid-VLDL pool | extracellular | 3.1.1.34 | LPL | - Closed in the default model.
MAR00008 | 1,2-diacylglycerol-VLDL pool + H2O → 1-acylglycerol-VLDL pool + fatty acid-VLDL pool | extracellular | 3.1.1.34 | LPL | - Closed in the default model.
MAR00009 | 1-acylglycerol-VLDL pool [extracellular] → 1-acylglycerol-VLDL pool [cytosol] | several | - | - | - Closed in the default model.
Triacylglycerol Transport | TAG-VLDL pool [extracellular] → TAG-VLDL pool [cytosol] | several | 3.1.6.2 | - | - Closed in the default model.
Export of Triglyceride | TAG-VLDL pool [cytosol] → TAG-VLDL pool [extracellular] | several | - | - | - Closed in the default model.
TAG-VLDL pool transport (Cytosol to Endoplasmic reticulum) | TAG-VLDL pool [cytosol] → TAG-VLDL pool [endoplasmic reticulum] | several | - | - | - Closed in the default model.
MAR05241 | VLDL remnant [extracellular] → VLDL remnant [lysosome] | several | - | LDLR | - Closed in the default model.
MAR05342 | H+ [cytosol] + Pi [cytosol] → H+ [endoplasmic reticulum] + Pi [endoplasmic reticulum] | several | - | SLC17A7 or SLC17A3 | 8691743 Closed in the default model.
MAR05347 | PPi [cytosol] → PPi [endoplasmic reticulum] | several | - | - | 3031070, 6253473 Closed in the default model.
MAR05354 | CDP-choline [cytosol] → CDP-choline [endoplasmic reticulum] | several | - | - | - Closed in the default model.
MAR06386 | glucose-6-phosphate [cytosol] + Pi [endoplasmic reticulum] → glucose-6-phosphate [endoplasmic reticulum] + Pi [cytosol] | several | - | SLC37A4 | 12811562
MAR06387 | Na+ [cytosol] + Pi [cytosol] → Na+ [endoplasmic reticulum] + Pi [endoplasmic reticulum] | several | - | - | 17466261 Closed in the default model.
MAR06388 | Pi [endoplasmic reticulum] + PPi [cytosol] ⇌ Pi [cytosol] + PPi [endoplasmic reticulum] | several | - | - | 8691743
MAR06425 | alpha-tocotrienol [cytosol] → alpha-tocotrienol [endoplasmic reticulum] | several | - | - | - Closed in the default model.
MAR06430 | 13-carboxy-alpha-tocotrienol [endoplasmic reticulum] → 13-carboxy-alpha-tocotrienol [cytosol] | several | - | - | - Closed in the default model.
MAR06431 | 13-carboxy-alpha-tocotrienol [cytosol] → 13-carboxy-alpha-tocotrienol [mitochondria] | several | - | - | -
MAR06445 | 13-carboxy-gamma-tocotrienol [endoplasmic reticulum] → 13-carboxy-gamma-tocotrienol [cytosol] | several | - | - | - Closed in the default model.
MAR06446 | 13-carboxy-gamma-tocotrienol [cytosol] → 13-carboxy-gamma-tocotrienol [mitochondria] | several | - | - | -
MAR06463 | gamma-tocopherol [cytosol] → gamma-tocopherol [endoplasmic reticulum] | several | - | - | - Closed in the default model.
MAR06468 | 13-carboxy-gamma-tocopherol [cytosol] → 13-carboxy-gamma-tocopherol [endoplasmic reticulum] | several | - | - | - Closed in the default model.
MAR06475 | alpha-tocopherol [cytosol] → alpha-tocopherol [endoplasmic reticulum] | several | - | - | - Closed in the default model.
MAR06480 | 13-carboxy-alpha-tocopherol [endoplasmic reticulum] → 13-carboxy-alpha-tocopherol [cytosol] | several | - | - | - Closed in the default model.
MAR06481 | 13-carboxy-alpha-tocopherol [cytosol] → 13-carboxy-alpha-tocopherol [mitochondria] | several | - | - | -
MAR07257 | dolichyl-phosphate [endoplasmic reticulum] → dolichyl-phosphate [cytosol] | several | - | - | -
MAR07262 | dolichol [cytosol] → dolichol [endoplasmic reticulum] | several | - | - | - Closed in the default model.
MAR07272 | dolichyl-phosphate-D-mannose [cytosol] → dolichyl-phosphate-D-mannose [endoplasmic reticulum] | several | - | - | -
MAR07273 | G00006 [cytosol] → G00006 [endoplasmic reticulum] | several | - | - | -
MAR07766 | SAM [cytosol] → SAM [endoplasmic reticulum] | several | - | - | - Closed in the default model.
MAR07768 | SAH [cytosol] → SAH [endoplasmic reticulum] | several | - | - | - Closed in the default model.
MAR07772 | NAD+ [endoplasmic reticulum] → NAD+ [cytosol] | several | - | - | - Closed in the default model.
MAR07776 | NADH [cytosol] → NADH [endoplasmic reticulum] | several | - | - | - Closed in the default model.
MAR07778 | NADP+ [endoplasmic reticulum] → NADP+ [cytosol] | several | - | - | -
MAR07780 | NADPH [cytosol] → NADPH [endoplasmic reticulum] | several | - | - | -
MAR07789 | FADH2 [cytosol] → FADH2 [endoplasmic reticulum] | several | - | - | -
MAR07791 | FAD [endoplasmic reticulum] → FAD [cytosol] | several | - | - | -
MAR07929 | 11-deoxycortisol [cytosol] → 11-deoxycortisol [endoplasmic reticulum] | several | - | - | - Closed in the default model.
MAR07933 | 11-deoxycorticosterone [cytosol] → 11-deoxycorticosterone [endoplasmic reticulum] | several | - | - | - Closed in the default model.
MAR07947 | pregnenolone sulfate [cytosol] ⇌ pregnenolone sulfate [endoplasmic reticulum] | several | - | - | -
MAR07953 | dehydroepiandrosterone [cytosol] → dehydroepiandrosterone [endoplasmic reticulum] | several | - | - | - Closed in the default model.
MAR07956 | testosterone [cytosol] → testosterone [endoplasmic reticulum] | several | - | - | - Closed in the default model.
MAR07960 | 6beta-hydroxytestosterone [cytosol] → 6beta-hydroxytestosterone [endoplasmic reticulum] | several | - | - | - Closed in the default model.
MAR07963 | estrone-glucuronide [cytosol] → estrone-glucuronide [endoplasmic reticulum] | several | - | - | - Closed in the default model.
MAR07966 | androsterone-glucuronide [cytosol] ⇌ androsterone-glucuronide [endoplasmic reticulum] | several | - | - | -
MAR07969 | estradiol-17beta [cytosol] → estradiol-17beta [endoplasmic reticulum] | several | - | - | - Closed in the default model.
MAR07981 | etiocholan-3alpha-ol-17-one 3-glucuronide [cytosol] ⇌ etiocholan-3alpha-ol-17-one 3-glucuronide [endoplasmic reticulum] | several | - | - | -
MAR07983 | estriol [cytosol] ⇌ estriol [endoplasmic reticulum] | several | - | - | -
MAR07985 | 16-glucuronide-estriol [cytosol] ⇌ 16-glucuronide-estriol [endoplasmic reticulum] | several | - | - | -
MAR07988 | 5-alpha-dihydrotestosterone [cytosol] ⇌ 5-alpha-dihydrotestosterone [endoplasmic reticulum] | several | - | - | -
MAR07989 | 5alpha-dihydrotestosterone-glucuronide [cytosol] ⇌ 5alpha-dihydrotestosterone-glucuronide [endoplasmic reticulum] | several | - | - | -
MAR08030 | N6,N6,N6-trimethyl-L-lysine [endoplasmic reticulum] → N6,N6,N6-trimethyl-L-lysine [cytosol] | several | - | - | -
Transport of N6, N6, N6-Trimethyl-L-Lysine, Diffusion | N6,N6,N6-trimethyl-L-lysine [cytosol] ⇌ N6,N6,N6-trimethyl-L-lysine [extracellular] | several | - | - | -
MAR08058 | ebastine [cytosol] ⇌ ebastine [endoplasmic reticulum] | several | - | - | -
MAR08060 | hydroxylated-ebastine [cytosol] ⇌ hydroxylated-ebastine [endoplasmic reticulum] | several | - | - | -
MAR08234 | sphingosine-1-phosphate [cytosol] ⇌ sphingosine-1-phosphate [endoplasmic reticulum] | several | - | - | -
MAR08236 | sphingosine [cytosol] → sphingosine [endoplasmic reticulum] | several | - | - | - Closed in the default model.
MAR08239 | sphinganine-1-phosphate [cytosol] → sphinganine-1-phosphate [endoplasmic reticulum] | several | - | - | - Closed in the default model.
MAR08347 | L-gulono-1,4-lactone [cytosol] → L-gulono-1,4-lactone [endoplasmic reticulum] | several | - | - | - Closed in the default model.
MAR08350 | D-glucurono-6,3-lactone [cytosol] → D-glucurono-6,3-lactone [endoplasmic reticulum] | several | - | - | - Closed in the default model.
MAR08351 | L-gulonate [endoplasmic reticulum] → L-gulonate [cytosol] | several | - | - | -
MAR08358 | acetaldehyde [cytosol] ⇌ acetaldehyde [endoplasmic reticulum] | several | - | - | -
MAR08382 | glucosaminyl-acylphosphatidylinositol [cytosol] → glucosaminyl-acylphosphatidylinositol [endoplasmic reticulum] | several | - | - | -
MAR08594 | androsterone [cytosol] ⇌ androsterone [endoplasmic reticulum] | several | - | - | -
MAR08715 | retinoyl-glucuronide [endoplasmic reticulum] → retinoyl-glucuronide [cytosol] | several | - | - | -
MAR08714 | retinoyl-glucuronide [cytosol] → retinoyl-glucuronide [extracellular] | several | - | - | -
MAR08716 | 13-cis-retinoate [cytosol] → 13-cis-retinoate [endoplasmic reticulum] | several | - | - | -
MAR08719 | 13-cis-retinoyl-glucuronide [endoplasmic reticulum] → 13-cis-retinoyl-glucuronide [cytosol] | several | - | - | - Closed in the default model.
MAR08718 | 13-cis-retinoyl-glucuronide [cytosol] → 13-cis-retinoyl-glucuronide [extracellular] | several | - | - | -
MAR08851 | testosterone glucuronide [cytosol] ⇌ testosterone glucuronide [endoplasmic reticulum] | several | - | - | -
MAR08855 | thromboxane A2 [cytosol] → thromboxane A2 [endoplasmic reticulum] | several | - | - | - Closed in the default model.
MAR08906 | 4-hydroxy-17beta-estradiol [cytosol] → 4-hydroxy-17beta-estradiol [endoplasmic reticulum] | several | - | - | - Closed in the default model.
MAR08919 | mannose [endoplasmic reticulum] → mannose [cytosol] | several | - | - | -
MAR09625 | 1,2-diacylglycerol-LD-PE pool [endoplasmic reticulum] → 1,2-diacylglycerol-LD-PE pool [cytosol] | several | - | - | -
MAR09627 | LacCer pool [endoplasmic reticulum] → LacCer pool [cytosol] | several | - | - | - Closed in the default model.
MAR09640 | LacCer pool [cytosol] ⇌ LacCer pool [extracellular] | several | - | - | -
MAR08202 | LacCer pool [cytosol] ⇌ LacCer pool [lysosome] | several | - | - | -
MAR08145 | LacCer pool [cytosol] ⇌ LacCer pool [Golgi apparatus] | several | - | - | -
MAR09628 | GSSG [endoplasmic reticulum] ⇌ GSSG [cytosol] | several | - | - | -
Oxidized Glutathione Irreversible Active Transport (Rbc) | ATP [cytosol] + GSSG [cytosol] + H2O [cytosol] → ADP [cytosol] + GSSG [extracellular] + H+ [cytosol] + Pi [cytosol] | several | - | - | 21749716 Closed in the default model.
MAR09629 | gpi_sig [endoplasmic reticulum] ⇌ gpi_sig [cytosol] | several | - | - | -
MAR09635 | gpi_sig [cytosol] ⇌ gpi_sig [extracellular] | several | - | - | -
MAR09630 | m3gacpail_prot heparan sulfate [endoplasmic reticulum] → m3gacpail_prot heparan sulfate [cytosol] | several | - | - | - Closed in the default model.
MAR09658 | m3gacpail_prot heparan sulfate [cytosol] → m3gacpail_prot heparan sulfate [extracellular] | several | - | - | - Closed in the default model.
MAR09631 | mem2emgacpail_prot heparan sulfate [endoplasmic reticulum] → mem2emgacpail_prot heparan sulfate [cytosol] | several | - | - | - Closed in the default model.
MAR09663 | mem2emgacpail_prot heparan sulfate [cytosol] → mem2emgacpail_prot heparan sulfate [extracellular] | several | - | - | - Closed in the default model.
MAR09632 | dem2emgacpail_prot heparan sulfate [endoplasmic reticulum] ⇌ dem2emgacpail_prot heparan sulfate [cytosol] | several | - | - | -
MAR09654 | dem2emgacpail_prot heparan sulfate [cytosol] ⇌ dem2emgacpail_prot heparan sulfate [extracellular] | several | - | - | -
MAR09633 | dgpi_prot heparan sulfate [endoplasmic reticulum] ⇌ dgpi_prot heparan sulfate [cytosol] | several | - | - | -
MAR09653 | dgpi_prot heparan sulfate [cytosol] ⇌ dgpi_prot heparan sulfate [extracellular] | several | - | - | -
MAR09634 | ethanolamine-phosphate [endoplasmic reticulum] ⇌ ethanolamine-phosphate [cytosol] | several | - | - | -
Transport of Ethanolamine Phosphate | ethanolamine-phosphate [extracellular] ⇌ ethanolamine-phosphate [cytosol] | several | - | - | -
MAR09716 | deoxycholoyl-CoA [endoplasmic reticulum] → deoxycholoyl-CoA [cytosol] | several | - | - | - Closed in the default model.
MAR09724 | phosphatidate-LD-PC pool [endoplasmic reticulum] → phosphatidate-LD-PC pool [cytosol] | several | - | - | - Closed in the default model.
MAR09732 | glycophosphatidylinositol-(GPI)-anchored-protein-precursor [endoplasmic reticulum] ⇌ glycophosphatidylinositol-(GPI)-anchored-protein-precursor [cytosol] | several | - | - | -
MAR09731 | glycophosphatidylinositol-(GPI)-anchored-protein-precursor [cytosol] ⇌ glycophosphatidylinositol-(GPI)-anchored-protein-precursor [extracellular] | several | - | - | -
10-Formyltetrahydrofolate Mitochondrial Transport via Diffusion | 10-formyl-THF [cytosol] → 10-formyl-THF [mitochondria] | several | - | - | 11375437 Closed in the default model.
5-Hydroxy-L-Tryptophan Secretion via Secretory Vesicle (ATP Driven) | 5-hydroxy-L-tryptophan [cytosol] + ATP [cytosol] + H2O [cytosol] → 5-hydroxy-L-tryptophan [extracellular] + ADP [cytosol] + H+ [cytosol] + Pi [cytosol] | several | 1.13.11.52 | SLC18A1 or SLC18A2 | 12827358, 15383652 Closed in the default model.
Cholesterol Precursor Intracellular Transport | provitamin D3 [endoplasmic reticulum] ⇌ provitamin D3 [cytosol] | several | - | - | -
Transport of Cholesta-5, 7-Dien-3Beta-Ol, Active Transport | ATP [cytosol] + H2O [cytosol] + provitamin D3 [cytosol] → ADP [cytosol] + H+ [cytosol] + Pi [cytosol] + provitamin D3 [extracellular] | several | 3.1.1.4 | - | - Closed in the default model.
Transport of Cholesta-5, 7-Dien-3Beta-Ol, Diffusion | provitamin D3 [cytosol] ⇌ provitamin D3 [extracellular] | several | 3.1.1.4 | - | -
Acetyl Coenzyme A Transport | acetyl-CoA [cytosol] ⇌ acetyl-CoA [endoplasmic reticulum] | several | - | SLC33A1 | -
Fatty Acid Intracellular Transport | (7Z,10Z,13Z,16Z)-docosatetraenoyl-CoA [cytosol] ⇌ (7Z,10Z,13Z,16Z)-docosatetraenoyl-CoA [peroxisome] | several | - | - | -
Adrenaline Secretion via Secretory Vesicle (ATP Driven) | adrenaline [cytosol] + ATP [cytosol] + H2O [cytosol] → ADP [cytosol] + adrenaline [extracellular] + H+ [cytosol] + Pi [cytosol] | several | - | SLC18A1 or SLC18A2 | 12827358, 15383652 Closed in the default model.
V-Type ATPase, H+ Transporting, Lysosomal | ATP [cytosol] + H2O [cytosol] → ADP [cytosol] + H+ [lysosome] + Pi [cytosol] | several | 3.6.3.14 | ((ATP6V0A4 and ATP6V0E1 and ATP6V0B and ATP6V0D2 and ATP6V0C) or (ATP6V0E1 and ATP6V0B and ATP6V0D2 and ATP6V0A2 and ATP6V0C) or (ATP6V0A4 and ATP6V0E1 and ATP6V0B and ATP6V0D1 and ATP6V0C) or (ATP6V0A1 and ATP6V0E1 and ATP6V0B and ATP6V0D2 and ATP6V0C) or (ATP6V0A1 and ATP6V0E1 and ATP6V0B and ATP6V0D1 and ATP6V0C) or (TCIRG1 and ATP6V0E1 and ATP6V0B and ATP6V0D1 and ATP6V0C) or (ATP6V0E1 and ATP6V0B and ATP6V0D1 and ATP6V0A2 and ATP6V0C) or (TCIRG1 and ATP6V0E1 and ATP6V0B and ATP6V0D2 and ATP6V0C)) and ((ATP6V1H and ATP6V1D and ATP6V1A and ATP6V1F and ATP6V1G1 and ATP6V1B2 and ATP6V1C1 and ATP6V1E2) or (ATP6V1H and ATP6V1D and ATP6V1A and ATP6V1B1 and ATP6V1F and ATP6V1G1 and ATP6V1C1 and ATP6V1E2) or (ATP6V1H and ATP6V1D and ATP6V1A and ATP6V1F and ATP6V1G1 and ATP6V1C2 and ATP6V1B2 and ATP6V1E2) or (ATP6V1H and ATP6V1D and ATP6V1A and ATP6V1F and ATP6V1E1 and ATP6V1G1 and ATP6V1B2 and ATP6V1C1) or (ATP6V1H and ATP6V1D and ATP6V1A and ATP6V1B1 and ATP6V1F and ATP6V1E1 and ATP6V1G1 and ATP6V1C1) or (ATP6V1H and ATP6V1D and ATP6V1A and ATP6V1F and ATP6V1B2 and ATP6V1C1 and ATP6V1G2 and ATP6V1E2) or (ATP6V1H and ATP6V1D and ATP6V1A and ATP6V1F and ATP6V1C2 and ATP6V1B2 and ATP6V1G2 and ATP6V1E2) or (ATP6V1H and ATP6V1D and ATP6V1A and ATP6V1F and ATP6V1E1 and ATP6V1B2 and ATP6V1C1 and ATP6V1G2) or (ATP6V1H and ATP6V1D and ATP6V1A and ATP6V1B1 and ATP6V1F and ATP6V1E1 and ATP6V1G3 and ATP6V1C1) or (ATP6V1H and ATP6V1D and ATP6V1A and ATP6V1F and ATP6V1C2 and ATP6V1B2 and ATP6V1G3 and ATP6V1E2) or (ATP6V1H and ATP6V1D and ATP6V1A and ATP6V1B1 and ATP6V1F and ATP6V1E1 and ATP6V1C2 and ATP6V1G2) or (ATP6V1H and ATP6V1D and ATP6V1A and ATP6V1B1 and ATP6V1F and ATP6V1C2 and ATP6V1G2 and ATP6V1E2) or (ATP6V1H and ATP6V1D and ATP6V1A and ATP6V1B1 and ATP6V1F and ATP6V1E1 and ATP6V1C1 and ATP6V1G2) or (ATP6V1H and ATP6V1D and ATP6V1A and ATP6V1F and ATP6V1B2 and ATP6V1G3 and ATP6V1C1 and ATP6V1E2) or (ATP6V1H and ATP6V1D and ATP6V1A and ATP6V1F and ATP6V1E1 and ATP6V1B2 and ATP6V1G3 and ATP6V1C1) or (ATP6V1H and ATP6V1D and ATP6V1A and ATP6V1B1 and ATP6V1F and ATP6V1C1 and ATP6V1G2 and ATP6V1E2) or (ATP6V1H and ATP6V1D and ATP6V1A and ATP6V1B1 and ATP6V1F and ATP6V1G3 and ATP6V1C1 and ATP6V1E2) or (ATP6V1H and ATP6V1D and ATP6V1A and ATP6V1F and ATP6V1E1 and ATP6V1C2 and ATP6V1B2 and ATP6V1G3) or (ATP6V1H and ATP6V1D and ATP6V1A and ATP6V1F and ATP6V1E1 and ATP6V1C2 and ATP6V1B2 and ATP6V1G2) or (ATP6V1H and ATP6V1D and ATP6V1A and ATP6V1B1 and ATP6V1F and ATP6V1E1 and ATP6V1C2 and ATP6V1G3) or (ATP6V1H and ATP6V1D and ATP6V1A and ATP6V1B1 and ATP6V1F and ATP6V1C2 and ATP6V1G3 and ATP6V1E2) or (ATP6V1H and ATP6V1D and ATP6V1A and ATP6V1B1 and ATP6V1F and ATP6V1G1 and ATP6V1C2 and ATP6V1E2) or (ATP6V1H and ATP6V1D and ATP6V1A and ATP6V1B1 and ATP6V1F and ATP6V1E1 and ATP6V1G1 and ATP6V1C2) or (ATP6V1H and ATP6V1D and ATP6V1A and ATP6V1F and ATP6V1E1 and ATP6V1G1 and ATP6V1C2 and ATP6V1B2)) | 10224039, 12628346
Benzoate Transport (Diffusion) | benzoate [extracellular] ⇌ benzoate [cytosol] | several | 3.5.1.6 | - | -
Benzene Transporter, Endoplasmic Reticulum | benzoate [cytosol] → benzoate [endoplasmic reticulum] | several | - | - | - Closed in the default model.
Intracellular Transport of Benzoate | benzoate [cytosol] ⇌ benzoate [mitochondria] | several | - | - | -
Intracellular Transport | CDP-diacylglycerol-LD-PI pool [cytosol] ⇌ CDP-diacylglycerol-LD-PI pool [mitochondria] | several | 1.1.1.197 | - | -
Fatty Acid Intracellular Transport | (7Z,10Z,13Z,16Z,19Z)-docosapentaenoyl-CoA [cytosol] ⇌ (7Z,10Z,13Z,16Z,19Z)-docosapentaenoyl-CoA [peroxisome] | several | - | - | -
Crmp Hs Transport | ceramide-1P pool [cytosol] → ceramide-1P pool [extracellular] | several | 2.7.7.15 | - | 15585321 Closed in the default model.
Carnitine Transport Peroxisome to Mitochondria | 4,8-dimethylnonanoylcarnitine [peroxisome] ⇌ 4,8-dimethylnonanoylcarnitine [mitochondria] | several | - | - | 12814641, 15464416
Bile Acid Intracellular Transport | glycochenodeoxycholate [peroxisome] ⇌ glycochenodeoxycholate [cytosol] | several | 1.14.19.1 | - | -
MAR01859 | glycochenodeoxycholate [cytosol] + lepidimoide [cytosol] → glycochenodeoxycholate [extracellular] + lepidimoide [extracellular] | several | - | - | - Closed in the default model.
Bile Acid Intracellular Transport | glycochenodeoxycholate [extracellular] ⇌ glycochenodeoxycholate [cytosol] | several | 1.14.19.1 | - | -
Dihydrofolate Reversible Mitochondrial Transport | dihydrofolate [cytosol] ⇌ dihydrofolate [mitochondria] | several | 2.8.2.2 | - | 11375437
Lipid, Flip-Flop Intracellular Transport | farnesyl-PP [peroxisome] → farnesyl-PP [cytosol] | several | 6.3.2.17 | - | 12840657 Closed in the default model.
Transport of Farnesyl Diphosphate into the Endoplasmic Reticulum | farnesyl-PP [cytosol] ⇌ farnesyl-PP [endoplasmic reticulum] | several | - | - | -
Lipid, Flip-Flop Intracellular Transport | farnesyl-PP [peroxisome] ⇌ farnesyl-PP [endoplasmic reticulum] | several | 6.3.2.17 | - | 12121718, 12840657, 14713247
Blood Group Intracellular Transport | Ley Glycolipid [extracellular] → Ley Glycolipid [cytosol] | several | - | - | - Closed in the default model.
Blood Group Intracellular Transport | Ley Glycolipid [Golgi apparatus] → Ley Glycolipid [cytosol] | several | - | - | - Closed in the default model.
Blood Group Intracellular Transport | Leb Glycolipid [extracellular] → Leb Glycolipid [cytosol] | several | - | - | - Closed in the default model.
Blood Group Intracellular Transport | Leb Glycolipid [Golgi apparatus] → Leb Glycolipid [cytosol] | several | 3.2.1.51 | - | - Closed in the default model.
Transport of Galactosyl Glucosyl Ceramide | Galactosyl Glucosyl Ceramide [cytosol] ⇌ Galactosyl Glucosyl Ceramide [Golgi apparatus] | several | 3.2.1.23 | - | -
Transport of Galactosyl Glucosyl Ceramide | Galactosyl Glucosyl Ceramide [cytosol] ⇌ Galactosyl Glucosyl Ceramide [lysosome] | several | 3.2.1.23 | - | -
Bile Acid Intracellular Transport | glycocholate [peroxisome] → glycocholate [cytosol] | several | - | - | - Closed in the default model.
MAR01852 | glycocholate [cytosol] + lepidimoide [cytosol] → glycocholate [extracellular] + lepidimoide [extracellular] | several | - | SLC10A1 | 15975683 Closed in the default model.
MAR08879 | glycocholate [extracellular] + HCO3- [cytosol] → glycocholate [cytosol] + HCO3- [extracellular] | several | - | SLCO1A2 or SLCO1B3 or SLCO1B1 | - Closed in the default model.
Bile Acid Intracellular Transport | glycocholate [extracellular] → glycocholate [cytosol] | several | 2.4.1.88 | - | - Closed in the default model.
Transport of Guanosine-5'-Diphosphate | GDP [cytosol] → GDP [Golgi apparatus] | several | 2.1.2.10 | - | - Closed in the default model.
Secretion of L-Glycerate | (S)-Glycerate [cytosol] → (S)-Glycerate [extracellular] | several | 1.2.3.5 | - | 9604805
Transport of Trans-Hexadec-2-Enoyl Coenzyme A | (2E)-hexadecenoyl-CoA [cytosol] → (2E)-hexadecenoyl-CoA [peroxisome] | several | - | - | - Closed in the default model.
H+/K+ Gastric/Non-Gastric P-ATPase And ABC ATPase | ATP [cytosol] + H2O [cytosol] + K+ [extracellular] → ADP [cytosol] + H+ [extracellular] + K+ [cytosol] + Pi [cytosol] | several | 3.6.3.10 | ATP4A and ATP4B | 2160952, 7900835 Closed in the default model.
Hydroxymethylglutaryl Coenzyme A Reversible Peroxisomal Transport | HMG-CoA [cytosol] ⇌ HMG-CoA [peroxisome] | several | - | - | 14713247
H Transporter, Endoplasmic Reticulum | H+ [cytosol] → H+ [endoplasmic reticulum] | several | - | - | - Closed in the default model.
H Transporter, Peroxisome | H+ [cytosol] → H+ [peroxisome] | several | - | - | - Closed in the default model.
Lactose Transport from Golgi to Extracellular (Via Vesicle) | lactose [Golgi apparatus] → lactose [extracellular] | several | 1.14.13.9 | - | - Closed in the default model.
Transport of Lipoate  via Sodium Symport | ATP [cytosol] + H2O [cytosol] + lipoic acid [extracellular] + Na+ [extracellular] → ADP [cytosol] + H+ [cytosol] + lipoic acid [cytosol] + Na+ [cytosol] + Pi [cytosol] | several | - | SLC5A6 | 10329687, 10334869, 12646417, 15561972, 9516450 Closed in the default model.
Lysophosphatidylcholine Transport | 2-lysolecithin pool [extracellular] ⇌ 2-lysolecithin pool [cytosol] | several | - | - | 9430701
Monoacylglycerol 2 Transport | 1-acylglycerol-3P pool [extracellular] ⇌ 1-acylglycerol-3P pool [cytosol] | several | 1.2.1.5 | - | 10344773
Sodium Transport (Uniport) | Na+ [extracellular] → Na+ [cytosol] | several | - | SLC5A1 or SLC5A5 or SLC5A3 | 10893432, 11024018, 11034615, 12679487, 12748858, 1372904, 15546855, 2490366, 7537337, 7789985, 8063771, 8559252, 8806637, 9341168 Closed in the default model.
Sodium/Ammonium Proton Antiporter | Na+ [cytosol] + NH4+ [extracellular] → Na+ [extracellular] + NH4+ [cytosol] | several | - | SLC9A3 or SLC9A1 or SLC9A2 | 10444453, 12845533, 2536298, 2581505, 7631746, 8199403, 8595899 Closed in the default model.